AGORA2 Lachnobacterium bovis C6A12: Purine synthesis
Organism: Lachnobacterium bovis C6A12
11 reactions and 9 genes.
Reactions are grouped by the subsystem they have in other AGORA2 strains.

1. adenylsuccinate lyase (ADSL1r), EC 4.3.2.2
   N6-(1,2-Dicarboxyethyl)-AMP ⇌ AMP + Fumarate  (cytoplasm)
   Genes: T535_RS0108860
   Rhea 16856; KEGG R01083; MetaNetX MNXR95493

2. adenylosuccinate lyase (ADSL2r), EC 4.3.2.2
   (S)-2-[5-Amino-1-(5-phospho-D-ribosyl)imidazole-4-carboxamido]succinate ⇌ 5-Amino-1-(5-Phospho-D-ribosyl)imidazole-4-carboxamide + Fumarate  (cytoplasm)
   Genes: T535_RS0108860
   MetaNetX MNXR95494

3. Phosphoribosylaminoimidazolecarboxamide Formyltransferase (AICART), EC 2.1.2.3
   10-Formyltetrahydrofolate + 5-Amino-1-(5-Phospho-D-ribosyl)imidazole-4-carboxamide ⇌ 5-Formamido-1-(5-phospho-D-ribosyl)imidazole-4-carboxamide + 5,6,7,8-Tetrahydrofolate  (cytoplasm)
   Genes: T535_RS0111095 and T535_RS0111095
   Rhea 22195; KEGG R04560; MetaNetX MNXR95639

4. IMP Cyclohydrolase (IMPC), EC 2.1.2.3, 3.5.4.10
   H2O + IMP ⇌ 5-Formamido-1-(5-phospho-D-ribosyl)imidazole-4-carboxamide  (cytoplasm)
   Genes: T535_RS0111095 and T535_RS0111095
   Rhea 18448; KEGG R01127; MetaNetX MNXR100783

5. Glutamine Phosphoribosyldiphosphate Amidotransferase (GLUPRT), EC 2.4.2.14
   L-glutamine + H2O + 5-Phospho-alpha-D-ribose 1-diphosphate → L-glutamate + Diphosphate + 5-Phospho-beta-D-ribosylamine  (cytoplasm)
   Genes: T535_RS0108855
   Rhea 14908; KEGG R01072; MetaNetX MNXR100287

6. phosphoribosylglycinamide synthetase (PRAGS), EC 6.3.4.13
   ATP + Glycine + 5-Phospho-beta-D-ribosylamine → ADP + N1-(5-Phospho-D-ribosyl)glycinamide + H+ + phosphate  (cytoplasm)
   Genes: T535_RS0103675
   MetaNetX MNXR69784

7. phosphoribosylglycinamide formyltransferase, irreversible (GARFTi), EC 2.1.2.2
   10-Formyltetrahydrofolate + N1-(5-Phospho-D-ribosyl)glycinamide → N2-Formyl-N1-(5-phospho-D-ribosyl)glycinamide + H+ + 5,6,7,8-Tetrahydrofolate  (cytoplasm)
   Genes: T535_RS0103670
   MetaNetX MNXR2551

8. Phosphoribosylformylglycinamidine Synthase (PRFGS), EC 6.3.5.3
   ATP + N2-Formyl-N1-(5-phospho-D-ribosyl)glycinamide + L-glutamine + H2O → ADP + 2-(Formamido)-N1-(5-phospho-D-ribosyl)acetamidine + L-glutamate + H+ + phosphate  (cytoplasm)
   Genes: T535_RS0108820 and T535_RS0108820 and unknown gene
   MetaNetX MNXR103165

9. phosphoribosylaminoimidazole synthase (PRAIS), EC 6.3.3.1
   ATP + 2-(Formamido)-N1-(5-phospho-D-ribosyl)acetamidine → ADP + 5-amino-1-(5-phospho-D-ribosyl)imidazole + 2 H+ + phosphate  (cytoplasm)
   Genes: T535_RS0103665
   MetaNetX MNXR103157

10. Phosphoribosylaminoimidazole carboxylase (AIRC4), EC 4.1.1.21
   5-amino-1-(5-phospho-D-ribosyl)imidazole + ATP + Bicarbonate → 5-amino-1-(5-phospho-D-ribosyl)imidazole-4-carboxylate + ADP + H+ + phosphate  (cytoplasm)
   Genes: T535_RS0105500 and unknown gene
   MetaNetX MNXR79878

11. phosphoribosylaminoimidazolesuccinocarboxamide synthase (PRASCSi), EC 6.3.2.6
   5-amino-1-(5-phospho-D-ribosyl)imidazole-4-carboxylate + L-aspartate + ATP → (S)-2-[5-Amino-1-(5-phospho-D-ribosyl)imidazole-4-carboxamido]succinate + ADP + H+ + phosphate  (cytoplasm)
   Genes: T535_RS0108850
   MetaNetX MNXR103158

Genes: T535_RS0108860, T535_RS0111095, T535_RS0105500, T535_RS0103670, T535_RS0108855, T535_RS0103675, T535_RS0103665, T535_RS0108850, T535_RS0108820